A KEGG organism pathway
Organism: Helicobacter pylori India7 (Prokaryotes > Bacteria > Campylobacterota > Helicobacter)
Genes are placed on KEGG's reference pathway by orthology. The organism may not use every step.

Reaction sequence 1:
1) D-Fructose 6-phosphate + D-Glyceraldehyde 3-phosphate <=> D-Erythrose 4-phosphate + D-Xylulose 5-phosphate (R01067, EC 2.2.1.1). Catalysed by transketolase: HPIN_01650.
2) D-Erythrose 4-phosphate + D-Fructose 6-phosphate <=> Sedoheptulose 7-phosphate + D-Glyceraldehyde 3-phosphate. Sedoheptulose 7-phosphate + D-Glyceraldehyde 3-phosphate <=> D-Erythrose 4-phosphate + D-Fructose 6-phosphate (R08575, EC 2.2.1.2). Catalysed by transaldolase: HPIN_07635.
3) Sedoheptulose 7-phosphate + D-Glyceraldehyde 3-phosphate <=> D-Ribose 5-phosphate + D-Xylulose 5-phosphate (R01641, EC 2.2.1.1). Catalysed by transketolase: HPIN_01650.
4) D-Xylulose 5-phosphate <=> D-Ribulose 5-phosphate. D-Ribulose 5-phosphate <=> D-Xylulose 5-phosphate (R01529, EC 5.1.3.1). Catalysed by ribulose-phosphate 3-epimerase: HPIN_07360.
5) D-Ribulose 5-phosphate <=> D-Ribose 5-phosphate. D-Ribose 5-phosphate <=> D-Ribulose 5-phosphate (R01056, EC 5.3.1.6). Catalysed by ribose 5-phosphate isomerase B: HPIN_04005.

Reaction sequence 2:
1) beta-D-Glucose 6-phosphate <=> D-Glucono-1,5-lactone 6-phosphate. beta-D-Glucose 6-phosphate + NADP+ <=> D-Glucono-1,5-lactone 6-phosphate + NADPH + H+ (R02736, EC 1.1.1.363, 1.1.1.49). Catalysed by glucose-6-phosphate 1-dehydrogenase: HPIN_05430.
2) D-Glucono-1,5-lactone 6-phosphate <=> 6-Phospho-D-gluconate. D-Glucono-1,5-lactone 6-phosphate + H2O <=> 6-Phospho-D-gluconate (R02035, EC 3.1.1.31). Catalysed by 6-phosphogluconolactonase: HPIN_05435.
3) 6-Phospho-D-gluconate <=> 2-Dehydro-3-deoxy-6-phospho-D-gluconate. 6-Phospho-D-gluconate <=> 2-Dehydro-3-deoxy-6-phospho-D-gluconate + H2O (R02036, EC 4.2.1.12). Catalysed by phosphogluconate dehydratase: HPIN_05425.
4) 2-Dehydro-3-deoxy-6-phospho-D-gluconate <=> D-Glyceraldehyde 3-phosphate + Pyruvate (R05605, EC 4.1.2.14). Catalysed by 2-dehydro-3-deoxyphosphogluconate aldolase / (4S)-4-hydroxy-2-oxoglutarate aldolase: HPIN_05420.

Reaction sequence 3:
1) Acetyl-CoA <=> Acetyl phosphate. Acetyl-CoA + Orthophosphate <=> CoA + Acetyl phosphate (R00230, EC 2.3.1.8). Catalysed by phosphate acetyltransferase: HPIN_04600.
2) Acetyl phosphate <=> Acetate. ATP + Acetate <=> ADP + Acetyl phosphate (R00315, EC 2.7.2.1). Catalysed by acetate kinase: HPIN_04595.

Reaction sequence 4 (genes listed for only part of it):
1) CO2 + D-Ribulose 1,5-bisphosphate <=> 3-Phospho-D-glycerate. Reaction R00024. No gene is listed for this step.
2) 3-Phospho-D-glycerate <=> 3-Phospho-D-glyceroyl phosphate. ATP + 3-Phospho-D-glycerate <=> ADP + 3-Phospho-D-glyceroyl phosphate (R01512, EC 2.7.2.3). Catalysed by phosphoglycerate kinase: pgk (HPIN_07075).
3) 3-Phospho-D-glyceroyl phosphate <=> D-Glyceraldehyde 3-phosphate. D-Glyceraldehyde 3-phosphate + Orthophosphate + NAD+ <=> 3-Phospho-D-glyceroyl phosphate + NADH + H+ (R01061, EC 1.2.1.12). Catalysed by glyceraldehyde 3-phosphate dehydrogenase (phosphorylating): HPIN_04690, HPIN_07080.
4) D-Glyceraldehyde 3-phosphate <=> Glycerone phosphate (R01015, EC 5.3.1.1). Catalysed by triosephosphate isomerase (TIM): tpiA (HPIN_06170).
5) D-Glyceraldehyde 3-phosphate + Glycerone phosphate <=> D-Fructose 1,6-bisphosphate. D-Fructose 1,6-bisphosphate <=> Glycerone phosphate + D-Glyceraldehyde 3-phosphate (R01068, EC 4.1.2.13). Catalysed by fructose-bisphosphate aldolase, class II: HPIN_00855.
6) D-Fructose 1,6-bisphosphate <=> D-Fructose 6-phosphate. D-Fructose 1,6-bisphosphate + H2O <=> D-Fructose 6-phosphate + Orthophosphate (R00762, EC 3.1.3.11). Catalysed by fructose-1,6-bisphosphatase I: HPIN_07355.
7) D-Fructose 6-phosphate + D-Glyceraldehyde 3-phosphate <=> D-Erythrose 4-phosphate + D-Xylulose 5-phosphate. Reaction R01067 (HPIN_01650), as in step 1 of reaction sequence 1.
8) D-Erythrose 4-phosphate + Glycerone phosphate <=> Sedoheptulose 1,7-bisphosphate. Sedoheptulose 1,7-bisphosphate <=> Glycerone phosphate + D-Erythrose 4-phosphate (R01829, EC 4.1.2.13). Catalysed by fructose-bisphosphate aldolase, class II: HPIN_00855.
9) From the product of step 7: D-Erythrose 4-phosphate + D-Fructose 6-phosphate <=> Sedoheptulose 7-phosphate + D-Glyceraldehyde 3-phosphate. Reaction R08575 (HPIN_07635), as in step 2 of reaction sequence 1.
10) From the product of step 8: Sedoheptulose 1,7-bisphosphate <=> Sedoheptulose 7-phosphate. Reaction R01845. No gene is listed for this step.
11) Sedoheptulose 7-phosphate + D-Glyceraldehyde 3-phosphate <=> D-Ribose 5-phosphate + D-Xylulose 5-phosphate. Reaction R01641 (HPIN_01650), as in step 3 of reaction sequence 1.
12) D-Ribose 5-phosphate <=> D-Ribulose 5-phosphate. Reaction R01056 (HPIN_04005), as in step 5 of reaction sequence 1.
13) From the product of step 11: D-Xylulose 5-phosphate <=> D-Ribulose 5-phosphate. Reaction R01529 (HPIN_07360), as in step 4 of reaction sequence 1.
14) D-Ribulose 5-phosphate <=> D-Ribulose 1,5-bisphosphate. Reaction R01523. No gene is listed for this step.

Reaction sequence 5 (genes listed for only part of it):
1) beta-D-Glucose 6-phosphate <=> D-Glucono-1,5-lactone 6-phosphate. Reaction R02736 (HPIN_05430), as in step 1 of reaction sequence 2. Alternatively: beta-D-Glucose 6-phosphate + NAD+ <=> D-Glucono-1,5-lactone 6-phosphate + NADH + H+ (R10907, EC 1.1.1.363). Catalysed by glucose-6-phosphate 1-dehydrogenase: HPIN_05430.
2) D-Glucono-1,5-lactone 6-phosphate <=> 6-Phospho-D-gluconate. Reaction R02035 (HPIN_05435), as in step 2 of reaction sequence 2.
3) 6-Phospho-D-gluconate <=> D-Ribulose 5-phosphate. Reaction R01528 or R10221. No gene is listed for this step.
4) D-Ribulose 5-phosphate <=> D-Xylulose 5-phosphate. Reaction R01529 (HPIN_07360), as in step 4 of reaction sequence 1.
5) From the product of step 3: D-Ribulose 5-phosphate <=> D-Ribose 5-phosphate. Reaction R01056 (HPIN_04005), as in step 5 of reaction sequence 1.
6) D-Ribose 5-phosphate + D-Xylulose 5-phosphate <=> Sedoheptulose 7-phosphate + D-Glyceraldehyde 3-phosphate. Reaction R01641 (HPIN_01650), as in step 3 of reaction sequence 1.
7) Sedoheptulose 7-phosphate + D-Glyceraldehyde 3-phosphate <=> D-Erythrose 4-phosphate + D-Fructose 6-phosphate. Reaction R08575 (HPIN_07635), as in step 2 of reaction sequence 1.
8) D-Erythrose 4-phosphate + D-Xylulose 5-phosphate <=> D-Fructose 6-phosphate + D-Glyceraldehyde 3-phosphate. Reaction R01067 (HPIN_01650), as in step 1 of reaction sequence 1.
9) D-Fructose 6-phosphate <=> alpha-D-Glucose 6-phosphate. alpha-D-Glucose 6-phosphate <=> D-Fructose 6-phosphate (R13199, EC 5.3.1.9). Catalysed by glucose-6-phosphate isomerase: pgi (HPIN_05800).
10) alpha-D-Glucose 6-phosphate <=> beta-D-Glucose 6-phosphate (R02739, EC 5.3.1.9). Catalysed by glucose-6-phosphate isomerase: pgi.

Reaction sequence 6 (genes listed for only part of it):
1) Acetyl-CoA <=> Pyruvate. 2 Reduced ferredoxin + Acetyl-CoA + CO2 + 2 H+ <=> 2 Oxidized ferredoxin + Pyruvate + CoA (R01196, EC 1.2.7.1, 1.2.7.11). Catalysed by pyruvate ferredoxin oxidoreductase alpha subunit: porA (HPIN_05485); pyruvate ferredoxin oxidoreductase beta subunit: HPIN_05490; pyruvate ferredoxin oxidoreductase delta subunit: porD (HPIN_05480); pyruvate ferredoxin oxidoreductase gamma subunit: HPIN_05475; 2-oxoglutarate/2-oxoacid ferredoxin oxidoreductase subunit alpha: oorA (HPIN_03920); 2-oxoglutarate/2-oxoacid ferredoxin oxidoreductase subunit beta: oorB (HPIN_03915). Alternatively: Pyruvate + CoA + Oxidized flavodoxin <=> Acetyl-CoA + CO2 + Reduced flavodoxin (R10866, EC 1.2.8.1). Catalysed by pyruvate synthase (flavodoxin) subunit A: porA; pyruvate synthase (flavodoxin) subunit B: HPIN_05490; pyruvate synthase (flavodoxin) subunit C: HPIN_05475; pyruvate synthase (flavodoxin) subunit D: porD.
2) Pyruvate <=> Phosphoenolpyruvate. ATP + Pyruvate + H2O <=> AMP + Phosphoenolpyruvate + Orthophosphate (R00199, EC 2.7.9.2). Catalysed by pyruvate, water dikinase: HPIN_00580.
3) Phosphoenolpyruvate <=> Oxaloacetate. Reaction R00345. No gene is listed for this step.
4) Oxaloacetate <=> (S)-Malate. Reaction R00342. No gene is listed for this step.
5) (S)-Malate <=> Fumarate. (S)-Malate <=> Fumarate + H2O (R01082, EC 4.2.1.2). Catalysed by fumarate hydratase, class II: fumC (HPIN_06970).
6) Fumarate <=> Succinate. Quinone + Succinate <=> Hydroquinone + Fumarate (R02164, EC 1.3.5.1). Catalysed by succinate dehydrogenase flavoprotein subunit: HPIN_06180; succinate dehydrogenase iron-sulfur subunit: frdB (HPIN_06185); succinate dehydrogenase subunit C: HPIN_06175.
7) Succinate <=> Succinyl-CoA. Reaction R00405. No gene is listed for this step.
8) Succinyl-CoA <=> 2-Oxoglutarate. 2 Reduced ferredoxin + Succinyl-CoA + CO2 + 2 H+ <=> 2 Oxidized ferredoxin + 2-Oxoglutarate + CoA (R01197, EC 1.2.7.11, 1.2.7.3). Catalysed by 2-oxoglutarate/2-oxoacid ferredoxin oxidoreductase subunit alpha: oorA; 2-oxoglutarate/2-oxoacid ferredoxin oxidoreductase subunit beta: oorB; 2-oxoglutarate ferredoxin oxidoreductase subunit delta: oorD (HPIN_03925); 2-oxoglutarate ferredoxin oxidoreductase subunit gamma: oorC (HPIN_03910).
9) 2-Oxoglutarate <=> Isocitrate. Isocitrate + NADP+ <=> 2-Oxoglutarate + CO2 + NADPH + H+ (R00267, EC 1.1.1.42). Catalysed by isocitrate dehydrogenase: HPIN_00120.
10) Isocitrate <=> cis-Aconitate. Isocitrate <=> cis-Aconitate + H2O (R01900, EC 4.2.1.3). Catalysed by aconitate hydratase 2 / 2-methylisocitrate dehydratase: HPIN_02700.
11) cis-Aconitate <=> Citrate. Citrate <=> cis-Aconitate + H2O (R01325, EC 4.2.1.3). Catalysed by aconitate hydratase 2 / 2-methylisocitrate dehydratase: HPIN_02700.
12) Citrate <=> (3S)-Citryl-CoA. Reaction R01322. No gene is listed for this step.
13) (3S)-Citryl-CoA <=> Oxaloacetate + Acetyl-CoA. Reaction R00354. No gene is listed for this step.

Further reactions:
* Acetyl-CoA <=> Malonyl-CoA. ATP + Acetyl-CoA + HCO3- <=> ADP + Orthophosphate + Malonyl-CoA (R00742, EC 6.4.1.2). Catalysed by acetyl-CoA carboxylase, biotin carboxylase subunit: HPIN_05350; acetyl-CoA carboxylase carboxyl transferase subunit alpha: HPIN_04085; acetyl-CoA carboxylase carboxyl transferase subunit beta: HPIN_04850; acetyl-CoA carboxylase biotin carboxyl carrier protein: HPIN_05345.
* Acetoacetyl-CoA <=> Acetyl-CoA. 2 Acetyl-CoA <=> CoA + Acetoacetyl-CoA (R00238, EC 2.3.1.9). Catalysed by acetyl-CoA C-acetyltransferase: HPIN_03195.
* 2-Hydroxymuconate <=> gamma-Oxalocrotonate (R03966, EC 5.3.2.6). Catalysed by 4-oxalocrotonate tautomerase: HPIN_00875, HPIN_04705.
* 2-Hydroxy-5-methyl-cis,cis-muconate <=> 2-Oxo-5-methyl-cis-muconate (R05389, EC 5.3.2.6). Catalysed by 4-oxalocrotonate tautomerase: HPIN_00875, HPIN_04705.
* Oxaloacetate + Acetyl-CoA <=> Citrate. Citrate + CoA <=> Acetyl-CoA + H2O + Oxaloacetate (R00351, EC 2.3.3.1). Catalysed by citrate synthase: gltA (HPIN_00115).
* Isocitrate <=> Oxalosuccinate. Isocitrate + NADP+ <=> Oxalosuccinate + NADPH + H+ (R01899, EC 1.1.1.42). Catalysed by isocitrate dehydrogenase: HPIN_00120.
* Oxalosuccinate <=> 2-Oxoglutarate. Oxalosuccinate <=> 2-Oxoglutarate + CO2 (R00268, EC 1.1.1.42). Catalysed by isocitrate dehydrogenase: HPIN_00120.
* 2-Oxoglutarate <=> L-Glutamate. L-Glutamate + NADP+ + H2O <=> 2-Oxoglutarate + Ammonia + NADPH + H+ (R00248, EC 1.4.1.4). Catalysed by glutamate dehydrogenase (NADP+): HPIN_05295.
* Glycine <=> L-Serine. 5,10-Methylenetetrahydrofolate + Glycine + H2O <=> Tetrahydrofolate + L-Serine (R00945, EC 2.1.2.1). Catalysed by glycine hydroxymethyltransferase: HPIN_06220.
* 2-Phospho-D-glycerate <=> Phosphoenolpyruvate. 2-Phospho-D-glycerate <=> Phosphoenolpyruvate + H2O (R00658, EC 4.2.1.11). Catalysed by enolase 1/2/3: eno (HPIN_00750).
* Acetate <=> Acetyl-CoA. ATP + Acetate + CoA <=> AMP + Diphosphate + Acetyl-CoA (R00235, EC 6.2.1.1). Catalysed by acetyl-CoA synthetase: HPIN_01875.
* 10-Formyltetrahydrofolate <=> 5,10-Methenyltetrahydrofolate. 5,10-Methenyltetrahydrofolate + H2O <=> 10-Formyltetrahydrofolate + H+ (R01655, EC 3.5.4.9). Catalysed by methylenetetrahydrofolate dehydrogenase (NADP+) / methenyltetrahydrofolate cyclohydrolase: HPIN_03990.
* 5,10-Methenyltetrahydrofolate <=> 5,10-Methylenetetrahydrofolate. 5,10-Methylenetetrahydrofolate + NADP+ <=> 5,10-Methenyltetrahydrofolate + NADPH (R01220, EC 1.5.1.5). Catalysed by methylenetetrahydrofolate dehydrogenase (NADP+) / methenyltetrahydrofolate cyclohydrolase: HPIN_03990.
* L-Aspartate <=> 4-Phospho-L-aspartate. ATP + L-Aspartate <=> ADP + 4-Phospho-L-aspartate (R00480, EC 2.7.2.4). Catalysed by aspartate kinase: HPIN_06485.
* 4-Phospho-L-aspartate <=> L-Aspartate 4-semialdehyde. L-Aspartate 4-semialdehyde + Orthophosphate + NADP+ <=> 4-Phospho-L-aspartate + NADPH + H+ (R02291, EC 1.2.1.11). Catalysed by aspartate-semialdehyde dehydrogenase: HPIN_06265.
* (Z)-But-2-ene-1,2,3-tricarboxylate <=> (2S,3R)-3-Hydroxybutane-1,2,3-tricarboxylate. (2S,3R)-3-Hydroxybutane-1,2,3-tricarboxylate <=> (Z)-But-2-ene-1,2,3-tricarboxylate + H2O (R04425, EC 4.2.1.99). Catalysed by aconitate hydratase 2 / 2-methylisocitrate dehydratase: HPIN_02700.
* (S)-Malate <=> Oxaloacetate. (S)-Malate + Quinone <=> Oxaloacetate + Hydroquinone (R00361, EC 1.1.5.4). Catalysed by malate dehydrogenase (quinone): HPIN_00405.
* Glycolate <=> Glyoxylate. Glycolate + Oxygen <=> Glyoxylate + Hydrogen peroxide (R00475, EC 1.1.3.15). Catalysed by glycolate dehydrogenase FAD-linked subunit: HPIN_04360.
* Glycolate <=> Glyoxylate. Glycolate + Acceptor <=> Glyoxylate + Reduced acceptor (R00476, EC 1.1.99.14). Catalysed by glycolate dehydrogenase FAD-linked subunit: HPIN_04360.
* L-Glutamate <=> L-Glutamyl-tRNA(Glu). tRNA(Glu) + L-Glutamate + ATP <=> L-Glutamyl-tRNA(Glu) + Diphosphate + AMP (R05578, EC 6.1.1.17). Catalysed by glutamyl-tRNA synthetase: gltX (HPIN_02135).
* L-Glutamyl-tRNA(Glu) <=> (S)-4-Amino-5-oxopentanoate. L-Glutamyl-tRNA(Glu) + NADPH + H+ <=> (S)-4-Amino-5-oxopentanoate + tRNA(Glu) + NADP+ (R04109, EC 1.2.1.70). Catalysed by glutamyl-tRNA reductase: hemA (HPIN_01070).
* (S)-4-Amino-5-oxopentanoate <=> 5-Aminolevulinate. 5-Aminolevulinate <=> (S)-4-Amino-5-oxopentanoate (R02272, EC 5.4.3.8). Catalysed by glutamate-1-semialdehyde 2,1-aminomutase: HPIN_01400.
* 5-Aminolevulinate <=> Porphobilinogen. 2 5-Aminolevulinate <=> Porphobilinogen + 2 H2O (R00036, EC 4.2.1.24). Catalysed by porphobilinogen synthase: HPIN_00790.
* Porphobilinogen <=> Hydroxymethylbilane. 4 Porphobilinogen + H2O <=> Hydroxymethylbilane + 4 Ammonia (R00084, EC 2.5.1.61). Catalysed by hydroxymethylbilane synthase: hemC (HPIN_01060).
* Hydroxymethylbilane <=> Uroporphyrinogen III. Hydroxymethylbilane <=> Uroporphyrinogen III + H2O (R03165, EC 4.2.1.75). Catalysed by uroporphyrinogen-III synthase: hemD (HPIN_06455).
* 3-Phospho-D-glycerate <=> 3-Phosphonooxypyruvate. 3-Phospho-D-glycerate + NAD+ <=> 3-Phosphonooxypyruvate + NADH + H+ (R01513, EC 1.1.1.95). Catalysed by D-3-phosphoglycerate dehydrogenase / 2-oxoglutarate reductase: HPIN_05210.
* D-Ribose 5-phosphate <=> 5-Phospho-alpha-D-ribose 1-diphosphate. ATP + D-Ribose 5-phosphate <=> AMP + 5-Phospho-alpha-D-ribose 1-diphosphate (R01049, EC 2.7.6.1). Catalysed by ribose-phosphate pyrophosphokinase: HPIN_02925.
* L-Serine <=> O-Acetyl-L-serine. L-Serine + Acetyl-CoA <=> O-Acetyl-L-serine + CoA (R00586, EC 2.3.1.30). Catalysed by serine O-acetyltransferase: HPIN_06380.
* Hydrogen sulfide + O-Acetyl-L-serine <=> Acetate + L-Cysteine. O-Acetyl-L-serine + Hydrogen sulfide <=> L-Cysteine + Acetate (R00897, EC 2.5.1.47). Catalysed by cysteine synthase: HPIN_00520.
* L-Serine <=> 5,10-Methylenetetrahydromethanopterin. L-Serine + 5,6,7,8-Tetrahydromethanopterin <=> 5,10-Methylenetetrahydromethanopterin + Glycine + H2O (R09099, EC 2.1.2.1). Catalysed by glycine hydroxymethyltransferase: HPIN_06220.
* 2-Phospho-D-glycerate <=> 3-Phospho-D-glycerate (R01518, EC 5.4.2.12). Catalysed by 2,3-bisphosphoglycerate-independent phosphoglycerate mutase: HPIN_04970.
* alpha-D-Glucose 6-phosphate <=> beta-D-Fructose 6-phosphate (R02740, EC 5.3.1.9). Catalysed by glucose-6-phosphate isomerase: pgi.
* 4-Hydroxybenzoate <=> Phenol. 4-Hydroxybenzoate <=> Phenol + CO2 (R01238, EC 4.1.1.61). Catalysed by flavin prenyltransferase: HPIN_07730.
* L-Aspartate 4-semialdehyde <=> (2S,4S)-4-Hydroxy-2,3,4,5-tetrahydrodipicolinate. L-Aspartate 4-semialdehyde + Pyruvate <=> (2S,4S)-4-Hydroxy-2,3,4,5-tetrahydrodipicolinate + H2O (R10147, EC 4.3.3.7). Catalysed by 4-hydroxy-tetrahydrodipicolinate synthase: HPIN_02035.
* Urea <=> HCO3- + Ammonia. Urea + 2 H2O <=> HCO3- + 2 Ammonia (R13420, EC 3.5.1.5). Catalysed by urease subunit alpha: ureB (HPIN_00325); urease subunit gamma/beta: HPIN_00330.
* Ammonia <=> L-Glutamine. ATP + L-Glutamate + Ammonia <=> ADP + Orthophosphate + L-Glutamine (R00253, EC 6.3.1.2). Catalysed by glutamine synthetase: HPIN_04345.
* Acrylic acid <=> Acrylamide. Acrylic acid + Ammonia <=> Acrylamide + H2O (R05551, EC 3.5.1.4). Catalysed by amidase: amiE (HPIN_01340).
* D-Glucose 1-phosphate <=> UDP-glucose. UTP + D-Glucose 1-phosphate <=> Diphosphate + UDP-glucose (R00289, EC 2.7.7.9). Catalysed by UTP--glucose-1-phosphate uridylyltransferase: HPIN_03410.
* O-Phospho-L-serine <=> L-Serine. O-Phospho-L-serine + H2O <=> L-Serine + Orthophosphate (R00582, EC 3.1.3.3). Catalysed by phosphoserine phosphatase: HPIN_03380.
* Ethanol <=> Acetaldehyde. Ethanol + NADP+ <=> Acetaldehyde + NADPH + H+ (R00746, EC 1.1.1.2). Catalysed by alcohol dehydrogenase (NADP+): HPIN_05445.
* D-Fructose 1-phosphate <=> Glycerone phosphate. D-Fructose 1-phosphate <=> Glycerone phosphate + D-Glyceraldehyde (R02568, EC 4.1.2.13). Catalysed by fructose-bisphosphate aldolase, class II: HPIN_00855.
* beta-D-Glucose <=> beta-D-Glucose 6-phosphate. ATP + beta-D-Glucose <=> ADP + beta-D-Glucose 6-phosphate (R01600, EC 2.7.1.2). Catalysed by glucokinase: glk (HPIN_05440).
* alpha-D-Glucose <=> alpha-D-Glucose 6-phosphate. ATP + alpha-D-Glucose <=> ADP + alpha-D-Glucose 6-phosphate (R01786, EC 2.7.1.2). Catalysed by glucokinase: glk.
* D-Glucose 1-phosphate <=> alpha-D-Glucose 6-phosphate (R00959, EC 5.4.2.2). Catalysed by phosphomannomutase / phosphoglucomutase: HPIN_06730.
* L-Homoserine <=> O-Phospho-L-homoserine. ATP + L-Homoserine <=> ADP + O-Phospho-L-homoserine (R01771, EC 2.7.1.39). Catalysed by homoserine kinase: HPIN_01850.
* O-Phospho-L-homoserine <=> L-Threonine. O-Phospho-L-homoserine + H2O <=> L-Threonine + Orthophosphate (R01466, EC 4.2.3.1). Catalysed by threonine synthase: HPIN_00470.
* L-Homoserine <=> L-Aspartate 4-semialdehyde. L-Homoserine + NAD+ <=> L-Aspartate 4-semialdehyde + NADH + H+ (R01773, EC 1.1.1.3). Catalysed by homoserine dehydrogenase: HPIN_02485.
* L-Homoserine <=> L-Aspartate 4-semialdehyde. L-Homoserine + NADP+ <=> L-Aspartate 4-semialdehyde + NADPH + H+ (R01775, EC 1.1.1.3). Catalysed by homoserine dehydrogenase: HPIN_02485.
* N-Succinyl-LL-2,6-diaminoheptanedioate <=> LL-2,6-Diaminoheptanedioate. N-Succinyl-LL-2,6-diaminoheptanedioate + H2O <=> Succinate + LL-2,6-Diaminoheptanedioate (R02734, EC 3.5.1.18). Catalysed by succinyl-diaminopimelate desuccinylase: HPIN_00925.
* LL-2,6-Diaminoheptanedioate <=> meso-2,6-Diaminoheptanedioate (R02735, EC 5.1.1.7). Catalysed by diaminopimelate epimerase: dapF (HPIN_04045).
* meso-2,6-Diaminoheptanedioate <=> L-Lysine. meso-2,6-Diaminoheptanedioate <=> L-Lysine + CO2 (R00451, EC 4.1.1.20). Catalysed by diaminopimelate decarboxylase: HPIN_01320.
* L-Fuculose 1-phosphate <=> (S)-Lactaldehyde + Glycerone phosphate. L-Fuculose 1-phosphate <=> Glycerone phosphate + (S)-Lactaldehyde (R02262, EC 4.1.2.17). Catalysed by L-fuculose-phosphate aldolase: HPIN_00545.
* D-Allose 6-phosphate <=> D-Allulose 6-phosphate (R09030, EC 5.3.1.6). Catalysed by ribose 5-phosphate isomerase B: HPIN_04005.
* 2,3,4,5-Tetrahydrodipicolinate <=> (2S,4S)-4-Hydroxy-2,3,4,5-tetrahydrodipicolinate. 2,3,4,5-Tetrahydrodipicolinate + NAD+ + H2O <=> (2S,4S)-4-Hydroxy-2,3,4,5-tetrahydrodipicolinate + NADH + H+ (R04198, EC 1.17.1.8). Catalysed by 4-hydroxy-tetrahydrodipicolinate reductase: HPIN_04355.
* 2,3,4,5-Tetrahydrodipicolinate <=> (2S,4S)-4-Hydroxy-2,3,4,5-tetrahydrodipicolinate. 2,3,4,5-Tetrahydrodipicolinate + NADP+ + H2O <=> (2S,4S)-4-Hydroxy-2,3,4,5-tetrahydrodipicolinate + NADPH + H+ (R04199, EC 1.17.1.8). Catalysed by 4-hydroxy-tetrahydrodipicolinate reductase: HPIN_04355.
* 2,3,4,5-Tetrahydrodipicolinate <=> N-Succinyl-2-L-amino-6-oxoheptanedioate. Succinyl-CoA + 2,3,4,5-Tetrahydrodipicolinate + H2O <=> CoA + N-Succinyl-2-L-amino-6-oxoheptanedioate (R04365, EC 2.3.1.117). Catalysed by 2,3,4,5-tetrahydropyridine-2,6-dicarboxylate N-succinyltransferase: HPIN_03515.
* 2-Phenylacetamide <=> Phenylacetic acid. 2-Phenylacetamide + H2O <=> Phenylacetic acid + Ammonia (R02540, EC 3.5.1.4). Catalysed by amidase: amiE.
* Benzamide <=> Benzoate. Benzamide + H2O <=> Benzoate + Ammonia (R05590, EC 3.5.1.4). Catalysed by amidase: amiE.
* 2,4-Diamino-6-nitrotoluene <=> 2,4-Diamino-6-hydroxylaminotoluene (R08034, EC 1.2.7.1). Catalysed by pyruvate ferredoxin oxidoreductase alpha subunit: porA; pyruvate ferredoxin oxidoreductase beta subunit: HPIN_05490; pyruvate ferredoxin oxidoreductase delta subunit: porD; pyruvate ferredoxin oxidoreductase gamma subunit: HPIN_05475.

The pathway described above: Microbial metabolism in diverse environments - Helicobacter pylori India7
KEGG pathway hpn01120
Class: Pathway map

Modules complete in this genome:
* Pentose phosphate pathway, non-oxidative phase, fructose-6P => ribose-5P (M00007)
* Entner-Doudoroff pathway, glucose-6P => glyceraldehyde-3P + pyruvate (M00008)
* Phosphate acetyltransferase-acetate kinase pathway, acetyl-CoA => acetate (M00579)

Related pathways:
* Glycolysis / Gluconeogenesis; Citrate cycle (TCA cycle); Pentose phosphate pathway; Fructose and mannose metabolism; Purine metabolism; Glycine, serine and threonine metabolism; Lysine biosynthesis; Phenylalanine metabolism; Benzoate degradation; Pyruvate metabolism; Aminobenzoate degradation; Glyoxylate and dicarboxylate metabolism; Styrene degradation; Methane metabolism; Carbon fixation by Calvin cycle; Other carbon fixation pathways; Vitamin B6 metabolism; Nicotinate and nicotinamide metabolism; Nitrogen metabolism; Sulfur metabolism
